Cardiolipin Biosynthesis CL(i-16:0/a-17:0/i-19:0/i-24:0) (PW578796)

Organism: Bos taurus
Category: Metabolic
Propagated by homology from PW375125

Summary:
Cardiolipin (CL) is an important component of the inner mitochondrial membrane where it constitutes about 20% of the total lipid composition. It is essential for the optimal function of numerous enzymes that are involved in mitochondrial energy metabolism (Wikipedia). Cardiolipin biosynthesis occurs mainly in the mitochondria, but there also exists an alternative synthesis route for CDP-diacylglycerol that takes place in the endoplasmic reticulum. This second route may supplement this pathway. All membrane-localized enzymes are coloured dark green in the image. First, dihydroxyacetone phosphate (or glycerone phosphate) from glycolysis is used by the cytosolic enzyme glycerol-3-phosphate dehydrogenase [NAD(+)] to synthesize sn-glycerol 3-phosphate. Second, the mitochondrial outer membrane enzyme glycerol-3-phosphate acyltransferase esterifies an acyl-group to the sn-1 position of sn-glycerol 3-phosphate to form 1-acyl-sn-glycerol 3-phosphate (lysophosphatidic acid or LPA). Third, the enzyme 1-acyl-sn-glycerol-3-phosphate acyltransferase converts LPA into phosphatidic acid (PA or 1,2-diacyl-sn-glycerol 3-phosphate) by esterifying an acyl-group to the sn-2 position of the glycerol backbone. PA is then transferred to the inner mitochondrial membrane to continue cardiolipin synthesis. Fourth, magnesium-dependent phosphatidate cytidylyltransferase catalyzes the conversion of PA into CDP-diacylglycerol. Fifth, CDP-diacylglycerol--glycerol-3-phosphate 3-phosphatidyltransferase synthesizes phosphatidylglycerophosphate (PGP). Sixth, phosphatidylglycerophosphatase and protein-tyrosine phosphatase dephosphorylates PGP to form phosphatidylglycerol (PG). Last, cardiolipin synthase catalyzes the synthesis of cardiolipin by transferring a phosphatidyl group from a second CDP-diacylglycerol to PG. It requires a divalent metal cation cofactor.

Reactions among these elements:
1. Dihydroxyacetone phosphate + NADH => Glycerol 3-phosphate + NAD; catalyst: Glycerol-3-phosphate dehydrogenase [NAD(+)], cytoplasmic (GPD1)

Proteins:
Glycerol-3-phosphate dehydrogenase [NAD(+)], cytoplasmic (GPD1, Q5EA88); Glycerol-3-phosphate dehydrogenase [NAD(+)], cytoplasmic (GPD1, Q2HJE6); Phosphatidate cytidylyltransferase 2 (CDS2, A0JNC1); CDP-diacylglycerol--glycerol-3-phosphate 3-phosphatidyltransferase, mitochondrial (PGS1, Q2KJ28); Glycerol-3-phosphate acyltransferase; 1-Acyl-sn-glycerol-3-phosphate acyltransferase epsilon; Phosphatidylglycerophosphatase and protein-tyrosine phosphatase 1; Cardiolipin synthase

Genes in the diagram:
GPAM, AGPAT4, PTPMT1, CRLS1

Metabolites:
Anteisoheptadecanoyl-CoA; CDP-DG(i-16:0/a-17:0); CDP-DG(i-19:0/i-24:0); Coenzyme A; Cytidine monophosphate; Cytidine triphosphate; Dihydroxyacetone phosphate; Glycerol 3-phosphate; Hydrogen Ion; Isohexadecanoyl-CoA; NAD; NADH; PG(16:0/16:0); Phosphate; Pyrophosphate; Water